Beta oxidation of even-chain fatty acids (mitochondrial) in Homo sapiens (part 1 of 2)
Subsystem of ecModel_batch (SysBioChalmers/EnzymeConstrained_humanModels), a genome-scale metabolic model of Homo sapiens. It holds 311 reactions and 12 genes.

reaction | equation | compartment | EC | gene rule | PMID
arm_HMR_3107: (arm) | docosanoyl-CoA + FAD → pmet_HMR_3107 | mitochondria | - | ACADVL or ACADM or ACAD9 | -
HMR_3107No1: (No1) | 6.825e-06 prot_P49748 [extracellular] + pmet_HMR_3107 [mitochondria] → (2E)-docosenoyl-CoA [mitochondria] + FADH2 [mitochondria] | several | - | ACADVL | -
HMR_3108No1: (No1) | (2E)-docosenoyl-CoA [mitochondria] + H2O [mitochondria] + 4.9017e-08 prot_P30084 [extracellular] + 4.9017e-08 prot_P40939 [extracellular] + 4.9017e-08 prot_Q08426 [extracellular] → 3-hydroxydocosanoyl-CoA [mitochondria] | several | - | HADHA and EHHADH and ECHS1 | -
HMR_3109No1: (No1) | 3-hydroxydocosanoyl-CoA [mitochondria] + NAD+ [mitochondria] + 1.5288e-07 prot_P40939 [extracellular] + 1.5288e-07 prot_Q16836 [extracellular] + 1.5288e-07 prot_Q99714 [extracellular] → 3-oxodocosanoyl-CoA [mitochondria] + H+ [mitochondria] + NADH [mitochondria] | several | - | HSD17B10 and HADHA and HADH | -
HMR_3110No1: (No1) | 3-oxodocosanoyl-CoA [mitochondria] + CoA [mitochondria] + 1.8769e-05 prot_P40939 [extracellular] + 1.8769e-05 prot_P42765 [extracellular] + 1.8769e-05 prot_P55084 [extracellular] → acetyl-CoA [mitochondria] + eicosanoyl-CoA [mitochondria] | several | - | HADHA and HADHB and ACAA2 | -
arm_HMR_3111: (arm) | eicosanoyl-CoA + FAD → pmet_HMR_3111 | mitochondria | - | ACADVL or ACADM or ACAD9 | -
HMR_3111No1: (No1) | 6.825e-06 prot_P49748 [extracellular] + pmet_HMR_3111 [mitochondria] → (2E)-eicosenoyl-CoA [mitochondria] + FADH2 [mitochondria] | several | - | ACADVL | -
HMR_3112No1: (No1) | (2E)-eicosenoyl-CoA [mitochondria] + H2O [mitochondria] + 4.9017e-08 prot_P30084 [extracellular] + 4.9017e-08 prot_P40939 [extracellular] + 4.9017e-08 prot_Q08426 [extracellular] → 3-hydroxyeicosanoyl-CoA [mitochondria] | several | - | HADHA and EHHADH and ECHS1 | -
HMR_3113No1: (No1) | 3-hydroxyeicosanoyl-CoA [mitochondria] + NAD+ [mitochondria] + 1.5288e-07 prot_P40939 [extracellular] + 1.5288e-07 prot_Q16836 [extracellular] + 1.5288e-07 prot_Q99714 [extracellular] → 3-oxoeicosanoyl-CoA [mitochondria] + H+ [mitochondria] + NADH [mitochondria] | several | - | HSD17B10 and HADHA and HADH | -
HMR_3114No1: (No1) | 3-oxoeicosanoyl-CoA [mitochondria] + CoA [mitochondria] + 1.8769e-05 prot_P40939 [extracellular] + 1.8769e-05 prot_P42765 [extracellular] + 1.8769e-05 prot_P55084 [extracellular] → acetyl-CoA [mitochondria] + stearoyl-CoA [mitochondria] | several | - | HADHA and HADHB and ACAA2 | -
arm_HMR_3115: (arm) | FAD + stearoyl-CoA → pmet_HMR_3115 | mitochondria | - | ACADVL or ACADM or ACAD9 | -
HMR_3115No1: (No1) | 6.825e-06 prot_P49748 [extracellular] + pmet_HMR_3115 [mitochondria] → (2E)-octadecenoyl-CoA [mitochondria] + FADH2 [mitochondria] | several | - | ACADVL | -
HMR_3116No1: (No1) | (2E)-octadecenoyl-CoA [mitochondria] + H2O [mitochondria] + 4.9017e-08 prot_P30084 [extracellular] + 4.9017e-08 prot_P40939 [extracellular] + 4.9017e-08 prot_Q08426 [extracellular] → 3-hydroxyoctadecanoyl-CoA [mitochondria] | several | - | HADHA and EHHADH and ECHS1 | -
HMR_3117No1: (No1) | 3-hydroxyoctadecanoyl-CoA [mitochondria] + NAD+ [mitochondria] + 1.5288e-07 prot_P40939 [extracellular] + 1.5288e-07 prot_Q16836 [extracellular] + 1.5288e-07 prot_Q99714 [extracellular] → 3-oxooctadecanoyl-CoA [mitochondria] + H+ [mitochondria] + NADH [mitochondria] | several | - | HSD17B10 and HADHA and HADH | -
HMR_3118No1: (No1) | 3-oxooctadecanoyl-CoA [mitochondria] + CoA [mitochondria] + 1.8769e-05 prot_P40939 [extracellular] + 1.8769e-05 prot_P42765 [extracellular] + 1.8769e-05 prot_P55084 [extracellular] → acetyl-CoA [mitochondria] + palmitoyl-CoA [mitochondria] | several | - | HADHA and HADHB and ACAA2 | -
arm_HMR_3121: (arm) | FAD + palmitoyl-CoA → pmet_HMR_3121 | mitochondria | - | ACADVL or ACADM or ACAD9 | -
HMR_3121No1: (No1) | 0.00012801 prot_P49748 [extracellular] + pmet_HMR_3121 [mitochondria] → (2E)-hexadecenoyl-CoA [mitochondria] + FADH2 [mitochondria] | several | - | ACADVL | -
HMR_3122No1: (No1) | (2E)-hexadecenoyl-CoA [mitochondria] + H2O [mitochondria] + 4.9017e-08 prot_P30084 [extracellular] + 4.9017e-08 prot_P40939 [extracellular] + 4.9017e-08 prot_Q08426 [extracellular] → (S)-3-hydroxyhexadecanoyl-CoA [mitochondria] | several | - | HADHA and EHHADH and ECHS1 | -
HMR_3123No1: (No1) | (S)-3-hydroxyhexadecanoyl-CoA [mitochondria] + NAD+ [mitochondria] + 1.5288e-07 prot_P40939 [extracellular] + 1.5288e-07 prot_Q16836 [extracellular] + 1.5288e-07 prot_Q99714 [extracellular] → 3-oxopalmitoyl-CoA [mitochondria] + H+ [mitochondria] + NADH [mitochondria] | several | - | HSD17B10 and HADHA and HADH | -
HMR_3125No1: (No1) | 3-oxopalmitoyl-CoA [mitochondria] + CoA [mitochondria] + 1.8769e-05 prot_P40939 [extracellular] + 1.8769e-05 prot_P42765 [extracellular] + 1.8769e-05 prot_P55084 [extracellular] → acetyl-CoA [mitochondria] + myristoyl-CoA [mitochondria] | several | - | HADHA and HADHB and ACAA2 | -
arm_HMR_3128: (arm) | FAD + myristoyl-CoA → pmet_HMR_3128 | mitochondria | - | ACADVL or ACADM or ACAD9 | -
HMR_3128No1: (No1) | 6.825e-06 prot_P49748 [extracellular] + pmet_HMR_3128 [mitochondria] → (2E)-tetradecenoyl-CoA [mitochondria] + FADH2 [mitochondria] | several | - | ACADVL | -
HMR_3129No1: (No1) | (2E)-tetradecenoyl-CoA [mitochondria] + H2O [mitochondria] + 4.9017e-08 prot_P30084 [extracellular] + 4.9017e-08 prot_P40939 [extracellular] + 4.9017e-08 prot_Q08426 [extracellular] → (S)-3-hydroxytetradecanoyl-CoA [mitochondria] | several | - | HADHA and EHHADH and ECHS1 | -
HMR_3130No1: (No1) | (S)-3-hydroxytetradecanoyl-CoA [mitochondria] + NAD+ [mitochondria] + 1.5288e-07 prot_P40939 [extracellular] + 1.5288e-07 prot_Q16836 [extracellular] + 1.5288e-07 prot_Q99714 [extracellular] → 3-oxotetradecanoyl-CoA [mitochondria] + H+ [mitochondria] + NADH [mitochondria] | several | - | HSD17B10 and HADHA and HADH | -
HMR_3132No1: (No1) | 3-oxotetradecanoyl-CoA [mitochondria] + CoA [mitochondria] + 1.8769e-05 prot_P40939 [extracellular] + 1.8769e-05 prot_P42765 [extracellular] + 1.8769e-05 prot_P55084 [extracellular] → acetyl-CoA [mitochondria] + lauroyl-CoA [mitochondria] | several | - | HADHA and HADHB and ACAA2 | -
arm_HMR_3135: (arm) | FAD + lauroyl-CoA → pmet_HMR_3135 | mitochondria | - | ACADVL or ACADM or ACAD9 | -
HMR_3135No1: (No1) | 6.825e-06 prot_P49748 [extracellular] + pmet_HMR_3135 [mitochondria] → (2E)-dodecenoyl-CoA [mitochondria] + FADH2 [mitochondria] | several | - | ACADVL | -
HMR_3136No1: (No1) | (2E)-dodecenoyl-CoA [mitochondria] + H2O [mitochondria] + 4.9017e-08 prot_P30084 [extracellular] + 4.9017e-08 prot_P40939 [extracellular] + 4.9017e-08 prot_Q08426 [extracellular] → (S)-3-hydroxydodecanoyl-CoA [mitochondria] | several | - | HADHA and EHHADH and ECHS1 | -
HMR_3137No1: (No1) | (S)-3-hydroxydodecanoyl-CoA [mitochondria] + NAD+ [mitochondria] + 1.5288e-07 prot_P40939 [extracellular] + 1.5288e-07 prot_Q16836 [extracellular] + 1.5288e-07 prot_Q99714 [extracellular] → 3-oxododecanoyl-CoA [mitochondria] + H+ [mitochondria] + NADH [mitochondria] | several | - | HSD17B10 and HADHA and HADH | -
HMR_3139No1: (No1) | 3-oxododecanoyl-CoA [mitochondria] + CoA [mitochondria] + 1.8769e-05 prot_P40939 [extracellular] + 1.8769e-05 prot_P42765 [extracellular] + 1.8769e-05 prot_P55084 [extracellular] → acetyl-CoA [mitochondria] + decanoyl-CoA [mitochondria] | several | - | HADHA and HADHB and ACAA2 | -
arm_HMR_3142: (arm) | decanoyl-CoA + FAD → pmet_HMR_3142 | mitochondria | - | ACADM or ACAD9 | -
HMR_3142No1: (No1) | 2.3742e-05 prot_P11310 [extracellular] + pmet_HMR_3142 [mitochondria] → (2E)-decenoyl-CoA [mitochondria] + FADH2 [mitochondria] | several | - | ACADM | -
HMR_3143No1: (No1) | (2E)-decenoyl-CoA [mitochondria] + H2O [mitochondria] + 4.9017e-08 prot_P30084 [extracellular] + 4.9017e-08 prot_P40939 [extracellular] + 4.9017e-08 prot_Q08426 [extracellular] → (S)-hydroxydecanoyl-CoA [mitochondria] | several | - | HADHA and EHHADH and ECHS1 | -
HMR_3144No1: (No1) | (S)-hydroxydecanoyl-CoA [mitochondria] + NAD+ [mitochondria] + 1.5288e-07 prot_P40939 [extracellular] + 1.5288e-07 prot_Q16836 [extracellular] + 1.5288e-07 prot_Q99714 [extracellular] → 3-oxodecanoyl-CoA [mitochondria] + H+ [mitochondria] + NADH [mitochondria] | several | - | HSD17B10 and HADHA and HADH | -
HMR_3146No1: (No1) | 3-oxodecanoyl-CoA [mitochondria] + CoA [mitochondria] + 1.8769e-05 prot_P40939 [extracellular] + 1.8769e-05 prot_P42765 [extracellular] + 1.8769e-05 prot_P55084 [extracellular] → acetyl-CoA [mitochondria] + octanoyl-CoA [mitochondria] | several | - | HADHA and HADHB and ACAA2 | -
arm_HMR_3149: (arm) | FAD + octanoyl-CoA → pmet_HMR_3149 | mitochondria | - | ACADM or ACAD9 | -
HMR_3149No1: (No1) | 1.4468e-05 prot_P11310 [extracellular] + pmet_HMR_3149 [mitochondria] → (2E)-octenoyl-CoA [mitochondria] + FADH2 [mitochondria] | several | - | ACADM | -
HMR_3150No1: (No1) | (2E)-octenoyl-CoA [mitochondria] + H2O [mitochondria] + 4.9017e-08 prot_P30084 [extracellular] + 4.9017e-08 prot_P40939 [extracellular] + 4.9017e-08 prot_Q08426 [extracellular] → (S)-hydroxyoctanoyl-CoA [mitochondria] | several | - | HADHA and EHHADH and ECHS1 | -
HMR_3151No1: (No1) | (S)-hydroxyoctanoyl-CoA [mitochondria] + NAD+ [mitochondria] + 1.5288e-07 prot_P40939 [extracellular] + 1.5288e-07 prot_Q16836 [extracellular] + 1.5288e-07 prot_Q99714 [extracellular] → 3-oxooctanoyl-CoA [mitochondria] + H+ [mitochondria] + NADH [mitochondria] | several | - | HSD17B10 and HADHA and HADH | -
HMR_3153No1: (No1) | 3-oxooctanoyl-CoA [mitochondria] + CoA [mitochondria] + 1.8769e-05 prot_P40939 [extracellular] + 1.8769e-05 prot_P42765 [extracellular] + 1.8769e-05 prot_P55084 [extracellular] → acetyl-CoA [mitochondria] + hexanoyl-CoA [mitochondria] | several | - | HADHA and HADHB and ACAA2 | -
HMR_3156No1: (No1) | FAD [mitochondria] + hexanoyl-CoA [mitochondria] + 1.6534e-05 prot_P45954 [extracellular] → (2E)-hexenoyl-CoA [mitochondria] + FADH2 [mitochondria] | several | - | ACADSB | -
HMR_3157No1: (No1) | (2E)-hexenoyl-CoA [mitochondria] + H2O [mitochondria] + 4.9017e-08 prot_P30084 [extracellular] + 4.9017e-08 prot_P40939 [extracellular] + 4.9017e-08 prot_Q08426 [extracellular] → (S)-hydroxyhexanoyl-CoA [mitochondria] | several | - | HADHA and EHHADH and ECHS1 | -
HMR_3158No1: (No1) | (S)-hydroxyhexanoyl-CoA [mitochondria] + NAD+ [mitochondria] + 1.5288e-07 prot_P40939 [extracellular] + 1.5288e-07 prot_Q16836 [extracellular] + 1.5288e-07 prot_Q99714 [extracellular] → 3-oxohexanoyl-CoA [mitochondria] + H+ [mitochondria] + NADH [mitochondria] | several | - | HSD17B10 and HADHA and HADH | -
HMR_3160No1: (No1) | 3-oxohexanoyl-CoA [mitochondria] + CoA [mitochondria] + 1.8769e-05 prot_P40939 [extracellular] + 1.8769e-05 prot_P42765 [extracellular] + 1.8769e-05 prot_P55084 [extracellular] → acetyl-CoA [mitochondria] + butyryl-CoA [mitochondria] | several | - | HADHA and HADHB and ACAA2 | -
HMR_3149No2: (No2) | 2.8637e-08 prot_Q9H845 [extracellular] + pmet_HMR_3149 [mitochondria] → (2E)-octenoyl-CoA [mitochondria] + FADH2 [mitochondria] | several | - | ACAD9 | -
HMR_3142No2: (No2) | 2.8637e-08 prot_Q9H845 [extracellular] + pmet_HMR_3142 [mitochondria] → (2E)-decenoyl-CoA [mitochondria] + FADH2 [mitochondria] | several | - | ACAD9 | -
HMR_3135No2: (No2) | 1.4468e-05 prot_P11310 [extracellular] + pmet_HMR_3135 [mitochondria] → (2E)-dodecenoyl-CoA [mitochondria] + FADH2 [mitochondria] | several | - | ACADM | -
HMR_3135No3: (No3) | 2.8637e-08 prot_Q9H845 [extracellular] + pmet_HMR_3135 [mitochondria] → (2E)-dodecenoyl-CoA [mitochondria] + FADH2 [mitochondria] | several | - | ACAD9 | -
HMR_3128No2: (No2) | 1.4468e-05 prot_P11310 [extracellular] + pmet_HMR_3128 [mitochondria] → (2E)-tetradecenoyl-CoA [mitochondria] + FADH2 [mitochondria] | several | - | ACADM | -
HMR_3128No3: (No3) | 2.8637e-08 prot_Q9H845 [extracellular] + pmet_HMR_3128 [mitochondria] → (2E)-tetradecenoyl-CoA [mitochondria] + FADH2 [mitochondria] | several | - | ACAD9 | -
HMR_3121No2: (No2) | 1.4468e-05 prot_P11310 [extracellular] + pmet_HMR_3121 [mitochondria] → (2E)-hexadecenoyl-CoA [mitochondria] + FADH2 [mitochondria] | several | - | ACADM | -
HMR_3121No3: (No3) | 2.8637e-08 prot_Q9H845 [extracellular] + pmet_HMR_3121 [mitochondria] → (2E)-hexadecenoyl-CoA [mitochondria] + FADH2 [mitochondria] | several | - | ACAD9 | -
HMR_3115No2: (No2) | 1.4468e-05 prot_P11310 [extracellular] + pmet_HMR_3115 [mitochondria] → (2E)-octadecenoyl-CoA [mitochondria] + FADH2 [mitochondria] | several | - | ACADM | -
HMR_3115No3: (No3) | 2.8637e-08 prot_Q9H845 [extracellular] + pmet_HMR_3115 [mitochondria] → (2E)-octadecenoyl-CoA [mitochondria] + FADH2 [mitochondria] | several | - | ACAD9 | -
HMR_3111No2: (No2) | 1.4468e-05 prot_P11310 [extracellular] + pmet_HMR_3111 [mitochondria] → (2E)-eicosenoyl-CoA [mitochondria] + FADH2 [mitochondria] | several | - | ACADM | -
HMR_3111No3: (No3) | 2.8637e-08 prot_Q9H845 [extracellular] + pmet_HMR_3111 [mitochondria] → (2E)-eicosenoyl-CoA [mitochondria] + FADH2 [mitochondria] | several | - | ACAD9 | -
HMR_3107No2: (No2) | 1.4468e-05 prot_P11310 [extracellular] + pmet_HMR_3107 [mitochondria] → (2E)-docosenoyl-CoA [mitochondria] + FADH2 [mitochondria] | several | - | ACADM | -
HMR_3107No3: (No3) | 2.8637e-08 prot_Q9H845 [extracellular] + pmet_HMR_3107 [mitochondria] → (2E)-docosenoyl-CoA [mitochondria] + FADH2 [mitochondria] | several | - | ACAD9 | -
arm_HMR_3398: (arm) | (9E)-tetradecenoyl-CoA + 6 CoA + 5 FAD + 6 H2O + 6 NAD+ → pmet_HMR_3398 | mitochondria | - | ACAA1 or HSD17B10 or ACADVL or HADHA or ACADM or ECHS1 or HADHB or HADH or ACAA2 or ACAD9 | -
HMR_3398No1: (No1) | 1.8769e-05 prot_P09110 [extracellular] + pmet_HMR_3398 [mitochondria] → 7 acetyl-CoA [mitochondria] + 5 FADH2 [mitochondria] + 6 H+ [mitochondria] + 6 NADH [mitochondria] | several | - | ACAA1 | -
HMR_3398No2: (No2) | 9.1726e-07 prot_Q99714 [extracellular] + pmet_HMR_3398 [mitochondria] → 7 acetyl-CoA [mitochondria] + 5 FADH2 [mitochondria] + 6 H+ [mitochondria] + 6 NADH [mitochondria] | several | - | HSD17B10 | -
HMR_3398No3: (No3) | 6.825e-06 prot_P49748 [extracellular] + pmet_HMR_3398 [mitochondria] → 7 acetyl-CoA [mitochondria] + 5 FADH2 [mitochondria] + 6 H+ [mitochondria] + 6 NADH [mitochondria] | several | - | ACADVL | -
HMR_3398No4: (No4) | 2.3837e-06 prot_P40939 [extracellular] + pmet_HMR_3398 [mitochondria] → 7 acetyl-CoA [mitochondria] + 5 FADH2 [mitochondria] + 6 H+ [mitochondria] + 6 NADH [mitochondria] | several | - | HADHA | -
HMR_3398No5: (No5) | 1.4468e-05 prot_P11310 [extracellular] + pmet_HMR_3398 [mitochondria] → 7 acetyl-CoA [mitochondria] + 5 FADH2 [mitochondria] + 6 H+ [mitochondria] + 6 NADH [mitochondria] | several | - | ACADM | -
HMR_3398No6: (No6) | 4.9017e-08 prot_P30084 [extracellular] + pmet_HMR_3398 [mitochondria] → 7 acetyl-CoA [mitochondria] + 5 FADH2 [mitochondria] + 6 H+ [mitochondria] + 6 NADH [mitochondria] | several | - | ECHS1 | -
HMR_3398No7: (No7) | 1.8769e-05 prot_P55084 [extracellular] + pmet_HMR_3398 [mitochondria] → 7 acetyl-CoA [mitochondria] + 5 FADH2 [mitochondria] + 6 H+ [mitochondria] + 6 NADH [mitochondria] | several | - | HADHB | -
HMR_3398No8: (No8) | 9.1726e-07 prot_Q16836 [extracellular] + pmet_HMR_3398 [mitochondria] → 7 acetyl-CoA [mitochondria] + 5 FADH2 [mitochondria] + 6 H+ [mitochondria] + 6 NADH [mitochondria] | several | - | HADH | -
HMR_3398No9: (No9) | 1.8769e-05 prot_P42765 [extracellular] + pmet_HMR_3398 [mitochondria] → 7 acetyl-CoA [mitochondria] + 5 FADH2 [mitochondria] + 6 H+ [mitochondria] + 6 NADH [mitochondria] | several | - | ACAA2 | -
HMR_3398No10: (No10) | 2.8637e-08 prot_Q9H845 [extracellular] + pmet_HMR_3398 [mitochondria] → 7 acetyl-CoA [mitochondria] + 5 FADH2 [mitochondria] + 6 H+ [mitochondria] + 6 NADH [mitochondria] | several | - | ACAD9 | -
arm_HMR_3406: (arm) | (13Z)-octadecenoyl-CoA + 8 CoA + 7 FAD + 8 H2O + 8 NAD+ → pmet_HMR_3406 | mitochondria | - | ACAA1 or HSD17B10 or ACADVL or HADHA or ACADM or ECHS1 or HADHB or HADH or ACAA2 or ACAD9 | -
HMR_3406No1: (No1) | 1.8769e-05 prot_P09110 [extracellular] + pmet_HMR_3406 [mitochondria] → 9 acetyl-CoA [mitochondria] + 7 FADH2 [mitochondria] + 8 H+ [mitochondria] + 8 NADH [mitochondria] | several | - | ACAA1 | -
HMR_3406No2: (No2) | 1.223e-06 prot_Q99714 [extracellular] + pmet_HMR_3406 [mitochondria] → 9 acetyl-CoA [mitochondria] + 7 FADH2 [mitochondria] + 8 H+ [mitochondria] + 8 NADH [mitochondria] | several | - | HSD17B10 | -
HMR_3406No3: (No3) | 6.825e-06 prot_P49748 [extracellular] + pmet_HMR_3406 [mitochondria] → 9 acetyl-CoA [mitochondria] + 7 FADH2 [mitochondria] + 8 H+ [mitochondria] + 8 NADH [mitochondria] | several | - | ACADVL | -
HMR_3406No4: (No4) | 2.3837e-06 prot_P40939 [extracellular] + pmet_HMR_3406 [mitochondria] → 9 acetyl-CoA [mitochondria] + 7 FADH2 [mitochondria] + 8 H+ [mitochondria] + 8 NADH [mitochondria] | several | - | HADHA | -
HMR_3406No5: (No5) | 1.4468e-05 prot_P11310 [extracellular] + pmet_HMR_3406 [mitochondria] → 9 acetyl-CoA [mitochondria] + 7 FADH2 [mitochondria] + 8 H+ [mitochondria] + 8 NADH [mitochondria] | several | - | ACADM | -
HMR_3406No6: (No6) | 4.9017e-08 prot_P30084 [extracellular] + pmet_HMR_3406 [mitochondria] → 9 acetyl-CoA [mitochondria] + 7 FADH2 [mitochondria] + 8 H+ [mitochondria] + 8 NADH [mitochondria] | several | - | ECHS1 | -
HMR_3406No7: (No7) | 1.8769e-05 prot_P55084 [extracellular] + pmet_HMR_3406 [mitochondria] → 9 acetyl-CoA [mitochondria] + 7 FADH2 [mitochondria] + 8 H+ [mitochondria] + 8 NADH [mitochondria] | several | - | HADHB | -
HMR_3406No8: (No8) | 1.223e-06 prot_Q16836 [extracellular] + pmet_HMR_3406 [mitochondria] → 9 acetyl-CoA [mitochondria] + 7 FADH2 [mitochondria] + 8 H+ [mitochondria] + 8 NADH [mitochondria] | several | - | HADH | -
HMR_3406No9: (No9) | 1.8769e-05 prot_P42765 [extracellular] + pmet_HMR_3406 [mitochondria] → 9 acetyl-CoA [mitochondria] + 7 FADH2 [mitochondria] + 8 H+ [mitochondria] + 8 NADH [mitochondria] | several | - | ACAA2 | -
HMR_3406No10: (No10) | 2.8637e-08 prot_Q9H845 [extracellular] + pmet_HMR_3406 [mitochondria] → 9 acetyl-CoA [mitochondria] + 7 FADH2 [mitochondria] + 8 H+ [mitochondria] + 8 NADH [mitochondria] | several | - | ACAD9 | -
arm_HMR_3407: (arm) | (9E)-octadecenoyl-CoA + 8 CoA + 7 FAD + 8 H2O + 8 NAD+ → pmet_HMR_3407 | mitochondria | - | ACAA1 or HSD17B10 or ACADVL or HADHA or ACADM or ECHS1 or HADHB or HADH or ACAA2 or ACAD9 | -
HMR_3407No1: (No1) | 1.8769e-05 prot_P09110 [extracellular] + pmet_HMR_3407 [mitochondria] → 9 acetyl-CoA [mitochondria] + 7 FADH2 [mitochondria] + 8 H+ [mitochondria] + 8 NADH [mitochondria] | several | - | ACAA1 | -
HMR_3407No2: (No2) | 1.223e-06 prot_Q99714 [extracellular] + pmet_HMR_3407 [mitochondria] → 9 acetyl-CoA [mitochondria] + 7 FADH2 [mitochondria] + 8 H+ [mitochondria] + 8 NADH [mitochondria] | several | - | HSD17B10 | -
HMR_3407No3: (No3) | 6.825e-06 prot_P49748 [extracellular] + pmet_HMR_3407 [mitochondria] → 9 acetyl-CoA [mitochondria] + 7 FADH2 [mitochondria] + 8 H+ [mitochondria] + 8 NADH [mitochondria] | several | - | ACADVL | -
HMR_3407No4: (No4) | 2.3837e-06 prot_P40939 [extracellular] + pmet_HMR_3407 [mitochondria] → 9 acetyl-CoA [mitochondria] + 7 FADH2 [mitochondria] + 8 H+ [mitochondria] + 8 NADH [mitochondria] | several | - | HADHA | -
HMR_3407No5: (No5) | 1.4468e-05 prot_P11310 [extracellular] + pmet_HMR_3407 [mitochondria] → 9 acetyl-CoA [mitochondria] + 7 FADH2 [mitochondria] + 8 H+ [mitochondria] + 8 NADH [mitochondria] | several | - | ACADM | -
HMR_3407No6: (No6) | 4.9017e-08 prot_P30084 [extracellular] + pmet_HMR_3407 [mitochondria] → 9 acetyl-CoA [mitochondria] + 7 FADH2 [mitochondria] + 8 H+ [mitochondria] + 8 NADH [mitochondria] | several | - | ECHS1 | -
HMR_3407No7: (No7) | 1.8769e-05 prot_P55084 [extracellular] + pmet_HMR_3407 [mitochondria] → 9 acetyl-CoA [mitochondria] + 7 FADH2 [mitochondria] + 8 H+ [mitochondria] + 8 NADH [mitochondria] | several | - | HADHB | -
HMR_3407No8: (No8) | 1.223e-06 prot_Q16836 [extracellular] + pmet_HMR_3407 [mitochondria] → 9 acetyl-CoA [mitochondria] + 7 FADH2 [mitochondria] + 8 H+ [mitochondria] + 8 NADH [mitochondria] | several | - | HADH | -
HMR_3407No9: (No9) | 1.8769e-05 prot_P42765 [extracellular] + pmet_HMR_3407 [mitochondria] → 9 acetyl-CoA [mitochondria] + 7 FADH2 [mitochondria] + 8 H+ [mitochondria] + 8 NADH [mitochondria] | several | - | ACAA2 | -
HMR_3407No10: (No10) | 2.8637e-08 prot_Q9H845 [extracellular] + pmet_HMR_3407 [mitochondria] → 9 acetyl-CoA [mitochondria] + 7 FADH2 [mitochondria] + 8 H+ [mitochondria] + 8 NADH [mitochondria] | several | - | ACAD9 | -
arm_HMR_3408: (arm) | (7Z)-octadecenoyl-CoA + 8 CoA + 7 FAD + 8 H2O + 8 NAD+ → pmet_HMR_3408 | mitochondria | - | ACAA1 or HSD17B10 or ACADVL or HADHA or ACADM or ECHS1 or HADHB or HADH or ACAA2 or ACAD9 | -
HMR_3408No1: (No1) | 1.8769e-05 prot_P09110 [extracellular] + pmet_HMR_3408 [mitochondria] → 9 acetyl-CoA [mitochondria] + 7 FADH2 [mitochondria] + 8 H+ [mitochondria] + 8 NADH [mitochondria] | several | - | ACAA1 | -
HMR_3408No2: (No2) | 1.223e-06 prot_Q99714 [extracellular] + pmet_HMR_3408 [mitochondria] → 9 acetyl-CoA [mitochondria] + 7 FADH2 [mitochondria] + 8 H+ [mitochondria] + 8 NADH [mitochondria] | several | - | HSD17B10 | -
HMR_3408No3: (No3) | 6.825e-06 prot_P49748 [extracellular] + pmet_HMR_3408 [mitochondria] → 9 acetyl-CoA [mitochondria] + 7 FADH2 [mitochondria] + 8 H+ [mitochondria] + 8 NADH [mitochondria] | several | - | ACADVL | -
HMR_3408No4: (No4) | 2.3837e-06 prot_P40939 [extracellular] + pmet_HMR_3408 [mitochondria] → 9 acetyl-CoA [mitochondria] + 7 FADH2 [mitochondria] + 8 H+ [mitochondria] + 8 NADH [mitochondria] | several | - | HADHA | -
HMR_3408No5: (No5) | 1.4468e-05 prot_P11310 [extracellular] + pmet_HMR_3408 [mitochondria] → 9 acetyl-CoA [mitochondria] + 7 FADH2 [mitochondria] + 8 H+ [mitochondria] + 8 NADH [mitochondria] | several | - | ACADM | -
HMR_3408No6: (No6) | 4.9017e-08 prot_P30084 [extracellular] + pmet_HMR_3408 [mitochondria] → 9 acetyl-CoA [mitochondria] + 7 FADH2 [mitochondria] + 8 H+ [mitochondria] + 8 NADH [mitochondria] | several | - | ECHS1 | -
HMR_3408No7: (No7) | 1.8769e-05 prot_P55084 [extracellular] + pmet_HMR_3408 [mitochondria] → 9 acetyl-CoA [mitochondria] + 7 FADH2 [mitochondria] + 8 H+ [mitochondria] + 8 NADH [mitochondria] | several | - | HADHB | -
HMR_3408No8: (No8) | 1.223e-06 prot_Q16836 [extracellular] + pmet_HMR_3408 [mitochondria] → 9 acetyl-CoA [mitochondria] + 7 FADH2 [mitochondria] + 8 H+ [mitochondria] + 8 NADH [mitochondria] | several | - | HADH | -
HMR_3408No9: (No9) | 1.8769e-05 prot_P42765 [extracellular] + pmet_HMR_3408 [mitochondria] → 9 acetyl-CoA [mitochondria] + 7 FADH2 [mitochondria] + 8 H+ [mitochondria] + 8 NADH [mitochondria] | several | - | ACAA2 | -
HMR_3408No10: (No10) | 2.8637e-08 prot_Q9H845 [extracellular] + pmet_HMR_3408 [mitochondria] → 9 acetyl-CoA [mitochondria] + 7 FADH2 [mitochondria] + 8 H+ [mitochondria] + 8 NADH [mitochondria] | several | - | ACAD9 | -
arm_HMR_3409: (arm) | (6Z,9Z)-octadecadienoyl-CoA + 8 CoA + 6 FAD + 8 H2O + 8 NAD+ → pmet_HMR_3409 | mitochondria | - | ACAA1 or HSD17B10 or ACADVL or HADHA or ACADM or ECHS1 or HADHB or HADH or ACAA2 or ACAD9 | -
HMR_3409No1: (No1) | 1.8769e-05 prot_P09110 [extracellular] + pmet_HMR_3409 [mitochondria] → 9 acetyl-CoA [mitochondria] + 6 FADH2 [mitochondria] + 8 H+ [mitochondria] + 8 NADH [mitochondria] | several | - | ACAA1 | -
HMR_3409No2: (No2) | 1.223e-06 prot_Q99714 [extracellular] + pmet_HMR_3409 [mitochondria] → 9 acetyl-CoA [mitochondria] + 6 FADH2 [mitochondria] + 8 H+ [mitochondria] + 8 NADH [mitochondria] | several | - | HSD17B10 | -
HMR_3409No3: (No3) | 6.825e-06 prot_P49748 [extracellular] + pmet_HMR_3409 [mitochondria] → 9 acetyl-CoA [mitochondria] + 6 FADH2 [mitochondria] + 8 H+ [mitochondria] + 8 NADH [mitochondria] | several | - | ACADVL | -
HMR_3409No4: (No4) | 2.3837e-06 prot_P40939 [extracellular] + pmet_HMR_3409 [mitochondria] → 9 acetyl-CoA [mitochondria] + 6 FADH2 [mitochondria] + 8 H+ [mitochondria] + 8 NADH [mitochondria] | several | - | HADHA | -
HMR_3409No5: (No5) | 1.4468e-05 prot_P11310 [extracellular] + pmet_HMR_3409 [mitochondria] → 9 acetyl-CoA [mitochondria] + 6 FADH2 [mitochondria] + 8 H+ [mitochondria] + 8 NADH [mitochondria] | several | - | ACADM | -
HMR_3409No6: (No6) | 4.9017e-08 prot_P30084 [extracellular] + pmet_HMR_3409 [mitochondria] → 9 acetyl-CoA [mitochondria] + 6 FADH2 [mitochondria] + 8 H+ [mitochondria] + 8 NADH [mitochondria] | several | - | ECHS1 | -
HMR_3409No7: (No7) | 1.8769e-05 prot_P55084 [extracellular] + pmet_HMR_3409 [mitochondria] → 9 acetyl-CoA [mitochondria] + 6 FADH2 [mitochondria] + 8 H+ [mitochondria] + 8 NADH [mitochondria] | several | - | HADHB | -
HMR_3409No8: (No8) | 1.223e-06 prot_Q16836 [extracellular] + pmet_HMR_3409 [mitochondria] → 9 acetyl-CoA [mitochondria] + 6 FADH2 [mitochondria] + 8 H+ [mitochondria] + 8 NADH [mitochondria] | several | - | HADH | -
HMR_3409No9: (No9) | 1.8769e-05 prot_P42765 [extracellular] + pmet_HMR_3409 [mitochondria] → 9 acetyl-CoA [mitochondria] + 6 FADH2 [mitochondria] + 8 H+ [mitochondria] + 8 NADH [mitochondria] | several | - | ACAA2 | -
HMR_3409No10: (No10) | 2.8637e-08 prot_Q9H845 [extracellular] + pmet_HMR_3409 [mitochondria] → 9 acetyl-CoA [mitochondria] + 6 FADH2 [mitochondria] + 8 H+ [mitochondria] + 8 NADH [mitochondria] | several | - | ACAD9 | -
arm_HMR_3411: (arm) | 9-eicosenoyl-CoA + 9 CoA + 8 FAD + 9 H2O + 9 NAD+ → pmet_HMR_3411 | mitochondria | - | ACAA1 or HSD17B10 or ACADVL or HADHA or ACADM or ECHS1 or HADHB or HADH or ACAA2 or ACAD9 | -
HMR_3411No1: (No1) | 1.8769e-05 prot_P09110 [extracellular] + pmet_HMR_3411 [mitochondria] → 10 acetyl-CoA [mitochondria] + 8 FADH2 [mitochondria] + 9 H+ [mitochondria] + 9 NADH [mitochondria] | several | - | ACAA1 | -
HMR_3411No2: (No2) | 1.3759e-06 prot_Q99714 [extracellular] + pmet_HMR_3411 [mitochondria] → 10 acetyl-CoA [mitochondria] + 8 FADH2 [mitochondria] + 9 H+ [mitochondria] + 9 NADH [mitochondria] | several | - | HSD17B10 | -
HMR_3411No3: (No3) | 6.825e-06 prot_P49748 [extracellular] + pmet_HMR_3411 [mitochondria] → 10 acetyl-CoA [mitochondria] + 8 FADH2 [mitochondria] + 9 H+ [mitochondria] + 9 NADH [mitochondria] | several | - | ACADVL | -
HMR_3411No4: (No4) | 2.3837e-06 prot_P40939 [extracellular] + pmet_HMR_3411 [mitochondria] → 10 acetyl-CoA [mitochondria] + 8 FADH2 [mitochondria] + 9 H+ [mitochondria] + 9 NADH [mitochondria] | several | - | HADHA | -
HMR_3411No5: (No5) | 1.4468e-05 prot_P11310 [extracellular] + pmet_HMR_3411 [mitochondria] → 10 acetyl-CoA [mitochondria] + 8 FADH2 [mitochondria] + 9 H+ [mitochondria] + 9 NADH [mitochondria] | several | - | ACADM | -
HMR_3411No6: (No6) | 4.9017e-08 prot_P30084 [extracellular] + pmet_HMR_3411 [mitochondria] → 10 acetyl-CoA [mitochondria] + 8 FADH2 [mitochondria] + 9 H+ [mitochondria] + 9 NADH [mitochondria] | several | - | ECHS1 | -
HMR_3411No7: (No7) | 1.8769e-05 prot_P55084 [extracellular] + pmet_HMR_3411 [mitochondria] → 10 acetyl-CoA [mitochondria] + 8 FADH2 [mitochondria] + 9 H+ [mitochondria] + 9 NADH [mitochondria] | several | - | HADHB | -
HMR_3411No8: (No8) | 1.3759e-06 prot_Q16836 [extracellular] + pmet_HMR_3411 [mitochondria] → 10 acetyl-CoA [mitochondria] + 8 FADH2 [mitochondria] + 9 H+ [mitochondria] + 9 NADH [mitochondria] | several | - | HADH | -
HMR_3411No9: (No9) | 1.8769e-05 prot_P42765 [extracellular] + pmet_HMR_3411 [mitochondria] → 10 acetyl-CoA [mitochondria] + 8 FADH2 [mitochondria] + 9 H+ [mitochondria] + 9 NADH [mitochondria] | several | - | ACAA2 | -
HMR_3411No10: (No10) | 2.8637e-08 prot_Q9H845 [extracellular] + pmet_HMR_3411 [mitochondria] → 10 acetyl-CoA [mitochondria] + 8 FADH2 [mitochondria] + 9 H+ [mitochondria] + 9 NADH [mitochondria] | several | - | ACAD9 | -
arm_HMR_3413: (arm) | (8Z,11Z)-eicosadienoyl-CoA + 9 CoA + 7 FAD + 9 H2O + 9 NAD+ → pmet_HMR_3413 | mitochondria | - | ACAA1 or HSD17B10 or ACADVL or HADHA or ACADM or ECHS1 or HADHB or HADH or ACAA2 or ACAD9 | -
HMR_3413No1: (No1) | 1.8769e-05 prot_P09110 [extracellular] + pmet_HMR_3413 [mitochondria] → 10 acetyl-CoA [mitochondria] + 7 FADH2 [mitochondria] + 9 H+ [mitochondria] + 9 NADH [mitochondria] | several | - | ACAA1 | -
HMR_3413No2: (No2) | 1.3759e-06 prot_Q99714 [extracellular] + pmet_HMR_3413 [mitochondria] → 10 acetyl-CoA [mitochondria] + 7 FADH2 [mitochondria] + 9 H+ [mitochondria] + 9 NADH [mitochondria] | several | - | HSD17B10 | -
HMR_3413No3: (No3) | 6.825e-06 prot_P49748 [extracellular] + pmet_HMR_3413 [mitochondria] → 10 acetyl-CoA [mitochondria] + 7 FADH2 [mitochondria] + 9 H+ [mitochondria] + 9 NADH [mitochondria] | several | - | ACADVL | -
HMR_3413No4: (No4) | 2.3837e-06 prot_P40939 [extracellular] + pmet_HMR_3413 [mitochondria] → 10 acetyl-CoA [mitochondria] + 7 FADH2 [mitochondria] + 9 H+ [mitochondria] + 9 NADH [mitochondria] | several | - | HADHA | -
HMR_3413No5: (No5) | 1.4468e-05 prot_P11310 [extracellular] + pmet_HMR_3413 [mitochondria] → 10 acetyl-CoA [mitochondria] + 7 FADH2 [mitochondria] + 9 H+ [mitochondria] + 9 NADH [mitochondria] | several | - | ACADM | -
HMR_3413No6: (No6) | 4.9017e-08 prot_P30084 [extracellular] + pmet_HMR_3413 [mitochondria] → 10 acetyl-CoA [mitochondria] + 7 FADH2 [mitochondria] + 9 H+ [mitochondria] + 9 NADH [mitochondria] | several | - | ECHS1 | -
HMR_3413No7: (No7) | 1.8769e-05 prot_P55084 [extracellular] + pmet_HMR_3413 [mitochondria] → 10 acetyl-CoA [mitochondria] + 7 FADH2 [mitochondria] + 9 H+ [mitochondria] + 9 NADH [mitochondria] | several | - | HADHB | -
HMR_3413No8: (No8) | 1.3759e-06 prot_Q16836 [extracellular] + pmet_HMR_3413 [mitochondria] → 10 acetyl-CoA [mitochondria] + 7 FADH2 [mitochondria] + 9 H+ [mitochondria] + 9 NADH [mitochondria] | several | - | HADH | -
HMR_3413No9: (No9) | 1.8769e-05 prot_P42765 [extracellular] + pmet_HMR_3413 [mitochondria] → 10 acetyl-CoA [mitochondria] + 7 FADH2 [mitochondria] + 9 H+ [mitochondria] + 9 NADH [mitochondria] | several | - | ACAA2 | -
HMR_3413No10: (No10) | 2.8637e-08 prot_Q9H845 [extracellular] + pmet_HMR_3413 [mitochondria] → 10 acetyl-CoA [mitochondria] + 7 FADH2 [mitochondria] + 9 H+ [mitochondria] + 9 NADH [mitochondria] | several | - | ACAD9 | -
arm_HMR_3414: (arm) | (5Z,8Z,11Z)-eicosatrienoyl-CoA + 9 CoA + 6 FAD + 9 H2O + 9 NAD+ → pmet_HMR_3414 | mitochondria | - | ACAA1 or HSD17B10 or ACADVL or HADHA or ACADM or ECHS1 or HADHB or HADH or ACAA2 or ACAD9 | -
HMR_3414No1: (No1) | 1.8769e-05 prot_P09110 [extracellular] + pmet_HMR_3414 [mitochondria] → 10 acetyl-CoA [mitochondria] + 6 FADH2 [mitochondria] + 9 H+ [mitochondria] + 9 NADH [mitochondria] | several | - | ACAA1 | -
HMR_3414No2: (No2) | 1.3759e-06 prot_Q99714 [extracellular] + pmet_HMR_3414 [mitochondria] → 10 acetyl-CoA [mitochondria] + 6 FADH2 [mitochondria] + 9 H+ [mitochondria] + 9 NADH [mitochondria] | several | - | HSD17B10 | -
HMR_3414No3: (No3) | 6.825e-06 prot_P49748 [extracellular] + pmet_HMR_3414 [mitochondria] → 10 acetyl-CoA [mitochondria] + 6 FADH2 [mitochondria] + 9 H+ [mitochondria] + 9 NADH [mitochondria] | several | - | ACADVL | -
HMR_3414No4: (No4) | 2.3837e-06 prot_P40939 [extracellular] + pmet_HMR_3414 [mitochondria] → 10 acetyl-CoA [mitochondria] + 6 FADH2 [mitochondria] + 9 H+ [mitochondria] + 9 NADH [mitochondria] | several | - | HADHA | -
HMR_3414No5: (No5) | 1.4468e-05 prot_P11310 [extracellular] + pmet_HMR_3414 [mitochondria] → 10 acetyl-CoA [mitochondria] + 6 FADH2 [mitochondria] + 9 H+ [mitochondria] + 9 NADH [mitochondria] | several | - | ACADM | -
HMR_3414No6: (No6) | 4.9017e-08 prot_P30084 [extracellular] + pmet_HMR_3414 [mitochondria] → 10 acetyl-CoA [mitochondria] + 6 FADH2 [mitochondria] + 9 H+ [mitochondria] + 9 NADH [mitochondria] | several | - | ECHS1 | -
HMR_3414No7: (No7) | 1.8769e-05 prot_P55084 [extracellular] + pmet_HMR_3414 [mitochondria] → 10 acetyl-CoA [mitochondria] + 6 FADH2 [mitochondria] + 9 H+ [mitochondria] + 9 NADH [mitochondria] | several | - | HADHB | -
HMR_3414No8: (No8) | 1.3759e-06 prot_Q16836 [extracellular] + pmet_HMR_3414 [mitochondria] → 10 acetyl-CoA [mitochondria] + 6 FADH2 [mitochondria] + 9 H+ [mitochondria] + 9 NADH [mitochondria] | several | - | HADH | -
HMR_3414No9: (No9) | 1.8769e-05 prot_P42765 [extracellular] + pmet_HMR_3414 [mitochondria] → 10 acetyl-CoA [mitochondria] + 6 FADH2 [mitochondria] + 9 H+ [mitochondria] + 9 NADH [mitochondria] | several | - | ACAA2 | -
HMR_3414No10: (No10) | 2.8637e-08 prot_Q9H845 [extracellular] + pmet_HMR_3414 [mitochondria] → 10 acetyl-CoA [mitochondria] + 6 FADH2 [mitochondria] + 9 H+ [mitochondria] + 9 NADH [mitochondria] | several | - | ACAD9 | -
arm_HMR_3416: (arm) | (11Z)-docosenoyl-CoA + 10 CoA + 9 FAD + 10 H2O + 10 NAD+ → pmet_HMR_3416 | mitochondria | - | ACAA1 or HSD17B10 or ACADVL or HADHA or ACADM or ECHS1 or HADHB or HADH or ACAA2 or ACAD9 | -
HMR_3416No1: (No1) | 1.8769e-05 prot_P09110 [extracellular] + pmet_HMR_3416 [mitochondria] → 11 acetyl-CoA [mitochondria] + 9 FADH2 [mitochondria] + 10 H+ [mitochondria] + 10 NADH [mitochondria] | several | - | ACAA1 | -
HMR_3416No2: (No2) | 1.5288e-06 prot_Q99714 [extracellular] + pmet_HMR_3416 [mitochondria] → 11 acetyl-CoA [mitochondria] + 9 FADH2 [mitochondria] + 10 H+ [mitochondria] + 10 NADH [mitochondria] | several | - | HSD17B10 | -
HMR_3416No3: (No3) | 6.825e-06 prot_P49748 [extracellular] + pmet_HMR_3416 [mitochondria] → 11 acetyl-CoA [mitochondria] + 9 FADH2 [mitochondria] + 10 H+ [mitochondria] + 10 NADH [mitochondria] | several | - | ACADVL | -
HMR_3416No4: (No4) | 2.3837e-06 prot_P40939 [extracellular] + pmet_HMR_3416 [mitochondria] → 11 acetyl-CoA [mitochondria] + 9 FADH2 [mitochondria] + 10 H+ [mitochondria] + 10 NADH [mitochondria] | several | - | HADHA | -
HMR_3416No5: (No5) | 1.4468e-05 prot_P11310 [extracellular] + pmet_HMR_3416 [mitochondria] → 11 acetyl-CoA [mitochondria] + 9 FADH2 [mitochondria] + 10 H+ [mitochondria] + 10 NADH [mitochondria] | several | - | ACADM | -
HMR_3416No6: (No6) | 4.9017e-08 prot_P30084 [extracellular] + pmet_HMR_3416 [mitochondria] → 11 acetyl-CoA [mitochondria] + 9 FADH2 [mitochondria] + 10 H+ [mitochondria] + 10 NADH [mitochondria] | several | - | ECHS1 | -
HMR_3416No7: (No7) | 1.8769e-05 prot_P55084 [extracellular] + pmet_HMR_3416 [mitochondria] → 11 acetyl-CoA [mitochondria] + 9 FADH2 [mitochondria] + 10 H+ [mitochondria] + 10 NADH [mitochondria] | several | - | HADHB | -
HMR_3416No8: (No8) | 1.5288e-06 prot_Q16836 [extracellular] + pmet_HMR_3416 [mitochondria] → 11 acetyl-CoA [mitochondria] + 9 FADH2 [mitochondria] + 10 H+ [mitochondria] + 10 NADH [mitochondria] | several | - | HADH | -